Pyrimidine metabolism in Lactiplantibacillus plantarum UCMA 3037
Subsystem of Lactobacillus plantarum UCMA 3037 (Tjmoutinho/Lactobacillus), a genome-scale metabolic model of Lactiplantibacillus plantarum UCMA 3037. It holds 43 reactions and 44 genes.
The model file names no subsystems; reactions are grouped by the subsystem or pathway that their identifiers have in BiGG, VMH, KEGG or MetaCyc, so a group may be only a fragment of its pathway.

1. ATP:CMP phosphotransferase (rxn00364_c), EC 2.7.4.14, 2.7.4.25
   ATP + CMP + H+ <=> ADP + CDP  (cytosol)
   Genes: 1284223_._3_._peg_._310

2. 2'-Deoxycytidine diphosphate:oxidized-thioredoxin 2'-oxidoreductase (rxn06076_c), EC 1.17.4.1
   CDP + trdrd => H2O + dCDP + trdox  (cytosol)
   Genes: (1284223_._3_._peg_._170 or 1284223_._3_._peg_._2232) and (1284223_._3_._peg_._171 or 1284223_._3_._peg_._2230) and (1284223_._3_._peg_._1814 or 1284223_._3_._peg_._2233)

3. ATP:dCDP phosphotransferase (rxn01673_c), EC 2.7.4.6
   ATP + dCDP <=> ADP + dCTP  (cytosol)
   Genes: 1284223_._3_._peg_._2618

4. ATP:dCMP phosphotransferase (rxn01219_c), EC 2.7.4.14, 2.7.4.25
   ATP + H+ + dCMP <=> ADP + dCDP  (cytosol)
   Genes: 1284223_._3_._peg_._310

5. NADPH:oxidized-thioredoxin oxidoreductase (rxn05289_c), EC 1.6.4.5, 1.8.1.9
   NADPH + H+ + trdox <=> NADP + trdrd  (cytosol)
   Genes: 1284223_._3_._peg_._2165 or 1284223_._3_._peg_._2933

6. 2'-Deoxyuridine 5'-triphosphate:oxydized-thioredoxin 2'-oxidoreductase (rxn05235_c), EC 1.17.4.2
   CTP + trdrd => H2O + dCTP + trdox  (cytosol)
   Genes: 1284223_._3_._peg_._100 or 1284223_._3_._peg_._2899

7. 2'-Deoxyuridine 5'-triphosphate:oxydized-thioredoxin 2'-oxidoreductase (rxn05236_c), EC 1.17.4.2
   UTP + trdrd => H2O + dUTP + trdox  (cytosol)
   Genes: 1284223_._3_._peg_._100 or 1284223_._3_._peg_._2899

8. ATP:dUDP phosphotransferase (rxn01678_c), EC 2.7.4.6
   ATP + dUDP <=> ADP + dUTP  (cytosol)
   Genes: 1284223_._3_._peg_._2618

9. dUTP nucleotidohydrolase (rxn01519_c), EC 3.6.1.19, 3.6.1.23
   H2O + dUTP => PPi + 2 H+ + dUMP  (cytosol)
   Genes: 1284223_._3_._peg_._245 or 1284223_._3_._peg_._1253

10. ATP:deoxyuridine 5'-phosphotransferase (rxn01518_c), EC 2.7.1.21
   ATP + Deoxyuridine <=> ADP + H+ + dUMP  (cytosol)
   Genes: 1284223_._3_._peg_._1011

11. ATP:dUMP phosphotransferase (rxn01517_c), EC 2.7.4.4, 2.7.4.9
   ATP + H+ + dUMP <=> ADP + dUDP  (cytosol)
   Genes: 1284223_._3_._peg_._541

12. 5,10-Methylenetetrahydrofolate:dUMP C-methyltransferase (rxn01520_c), EC 2.1.1.45
   5-10-Methylenetetrahydrofolate + dUMP => dTMP + Dihydrofolate  (cytosol)
   Genes: 1284223_._3_._peg_._321

13. ATP:thymidine 5'-phosphotransferase (rxn01143_c), EC 2.7.1.21
   ATP + Thymidine <=> ADP + H+ + dTMP  (cytosol)
   Genes: 1284223_._3_._peg_._1011

14. ATP:dTMP phosphotransferase (rxn01513_c), EC 2.7.4.12, 2.7.4.13, 2.7.4.9
   ATP + H+ + dTMP <=> ADP + dTDP  (cytosol)
   Genes: 1284223_._3_._peg_._162

15. ATP:dTDP phosphotransferase (rxn01512_c), EC 2.7.4.6
   ATP + dTDP <=> ADP + TTP  (cytosol)
   Genes: 1284223_._3_._peg_._2618

16. 2'-Deoxyuridine 5'-diphosphate:oxidized-thioredoxin 2'-oxidoreductase (rxn06075_c), EC 1.17.4.1
   UDP + trdrd => H2O + dUDP + trdox  (cytosol)
   Genes: (1284223_._3_._peg_._170 or 1284223_._3_._peg_._2232) and (1284223_._3_._peg_._171 or 1284223_._3_._peg_._2230) and (1284223_._3_._peg_._1814 or 1284223_._3_._peg_._2233)

17. ATP:CDP phosphotransferase (rxn00409_c), EC 2.7.4.6
   ATP + CDP <=> ADP + CTP  (cytosol)
   Genes: 1284223_._3_._peg_._2618

18. UTP:ammonia ligase(ADP-forming) (rxn00410_c), EC 6.3.4.2
   ATP + NH3 + UTP <=> ADP + Phosphate + CTP + 2 H+  (cytosol)
   Genes: 1284223_._3_._peg_._2817 or 1284223_._3_._peg_._1702

19. dCMP aminohydrolase (rxn01217_c), EC 3.5.4.12
   H2O + H+ + dCMP => NH3 + dUMP  (cytosol)
   Genes: 1284223_._3_._peg_._1441

20. Orotidine-5'-phosphate:diphosphate phospho-alpha-D-ribosyl-transferase (rxn01362_c), EC 2.4.2.10
   PRPP + Orotate => PPi + H+ + Orotidylic acid  (cytosol)
   Genes: 1284223_._3_._peg_._1794 or 1284223_._3_._peg_._1773

21. orotidine-5'-phosphate carboxy-lyase (UMP-forming) (rxn00710_c), EC 4.1.1.23
   H+ + Orotidylic acid => CO2 + UMP  (cytosol)
   Genes: 1284223_._3_._peg_._1793

22. GTP:uridine 5'-phosphotransferase (rxn00713_c), EC 2.7.1.48
   GTP + Uridine <=> GDP + H+ + UMP  (cytosol)
   Genes: 1284223_._3_._peg_._585

23. ATP:UMP phosphotransferase (rxn00119_c), EC 2.7.4.14, 2.7.4.22, 2.7.4.4
   ATP + H+ + UMP <=> ADP + UDP  (cytosol)
   Genes: 1284223_._3_._peg_._1186 or 1284223_._3_._peg_._541

24. ATP:uridine 5'-phosphotransferase (rxn00709_c), EC 2.7.1.48
   ATP + Uridine <=> ADP + H+ + UMP  (cytosol)
   Genes: 1284223_._3_._peg_._585

25. ITP:uridine 5'-phosphotransferase (rxn00715_c), EC 2.7.1.48
   ITP + Uridine <=> H+ + IDP + UMP  (cytosol)
   Genes: 1284223_._3_._peg_._585

26. ITP:cytidine 5'-phosphotransferase (rxn00707_c), EC 2.7.1.48
   ITP + Cytidine <=> CMP + H+ + IDP  (cytosol)
   Genes: 1284223_._3_._peg_._310

27. (S)-Dihydroorotate amidohydrolase (rxn01465_c), EC 3.5.2.3
   H2O + S-Dihydroorotate <=> H+ + N-Carbamoyl-L-aspartate  (cytosol)
   Genes: 1284223_._3_._peg_._1789

28. GTP:cytidine 5'-phosphotransferase (rxn00369_c), EC 2.7.1.-, 2.7.1.48
   GTP + Cytidine <=> GDP + CMP + H+  (cytosol)
   Genes: 1284223_._3_._peg_._585

29. 2',3'-Cyclic CMP 3'-nucleotidohydrolase (rxn02762_c), EC 3.1.4.16
   H2O + 2',3'-Cyclic CMP => H+ + 3'-CMP  (cytosol)
   Genes: 1284223_._3_._peg_._1259

30. 5,6-Dihydrouracil:NAD+ oxidoreductase (rxn00719_c), EC 1.3.1.1
   NAD + Hydrouracil <=> NADH + H+ + Uracil  (cytosol)
   Genes: 1284223_._3_._peg_._1966

31. uracil hydro-lyase (adding D-ribose 5-phosphate;pseudouridine-5'-phosphate-forming) (rxn00776_c), EC 3.2.-.-, 4.2.1.70
   Uracil + ribose-5-phosphate => H2O + Pseudouridine 5'-phosphate  (cytosol)
   Genes: 1284223_._3_._peg_._305 and 1284223_._3_._peg_._393 and 1284223_._3_._peg_._759

32. UMP:diphosphate phospho-alpha-D-ribosyltransferase (rxn00711_c), EC 2.4.2.9
   Uracil + PRPP => PPi + H+ + UMP  (cytosol)
   Genes: (1284223_._3_._peg_._1787 or 1284223_._3_._peg_._392) and 1284223_._3_._peg_._1006

33. Uridine:phosphate alpha-D-ribosyltransferase (rxn01366_c), EC 2.4.2.2, 2.4.2.3
   Phosphate + Uridine <=> Uracil + Ribose 1-phosphate  (cytosol)
   Genes: 1284223_._3_._peg_._2513

34. 2',3'-Cyclic UMP 3'-nucleotidohydrolase (rxn02522_c), EC 3.1.4.16
   H2O + 2',3'-Cyclic UMP => H+ + 3'-UMP  (cytosol)
   Genes: 1284223_._3_._peg_._1259

35. hydrogen-carbonate:L-glutamine amido-ligase (ADP-forming, carbamate-phosphorylating) (rxn00414_c), EC 6.3.5.5
   H2O + 2 ATP + L-Glutamine + H2CO3 => 2 ADP + Phosphate + L-Glutamate + 2 H+ + Carbamoylphosphate  (cytosol)
   Genes: (1284223_._3_._peg_._1790 or 1284223_._3_._peg_._2844 or 1284223_._3_._peg_._391) and (1284223_._3_._peg_._1791 or 1284223_._3_._peg_._2843 or 1284223_._3_._peg_._390)

36. Carbamoyl-phosphate:L-aspartate carbamoyltransferase (rxn01018_c), EC 2.1.3.2
   L-Aspartate + Carbamoylphosphate => Phosphate + H+ + N-Carbamoyl-L-aspartate  (cytosol)
   Genes: 1284223_._3_._peg_._1788

37. ATP:cytidine 5'-phosphotransferase (rxn00365_c), EC 2.7.1.-, 2.7.1.213, 2.7.1.48
   ATP + Cytidine <=> ADP + CMP + H+  (cytosol)
   Genes: 1284223_._3_._peg_._585

38. Deoxycytidine aminohydrolase (rxn01800_c), EC 3.5.4.14, 3.5.4.5
   H2O + H+ + Deoxycytidine => NH3 + Deoxyuridine  (cytosol)
   Genes: 1284223_._3_._peg_._553

39. Cytidine aminohydrolase (rxn01368_c), EC 3.5.4.5
   H2O + H+ + Cytidine => NH3 + Uridine  (cytosol)
   Genes: 1284223_._3_._peg_._553

40. 5,6-Dihydrothymine:NAD+ oxidoreductase (rxn01027_c), EC 1.3.1.1
   NAD + Dihydrothymine <=> NADH + H+ + Thymine  (cytosol)
   Genes: 1284223_._3_._peg_._1966

41. ATP:UDP phosphotransferase (rxn00117_c), EC 2.7.4.6
   ATP + UDP <=> ADP + UTP  (cytosol)
   Genes: 1284223_._3_._peg_._2618

42. UTP:L-glutamine amido-ligase (ADP-forming) (rxn00412_c), EC 6.3.4.2
   H2O + ATP + L-Glutamine + UTP => ADP + Phosphate + L-Glutamate + CTP + 2 H+  (cytosol)
   Genes: 1284223_._3_._peg_._2817 or 1284223_._3_._peg_._1702

43. UTP:cytidine 5'-phosphotransferase (rxn00368_c), EC 2.7.1.48
   UTP + Cytidine <=> UDP + CMP + H+  (cytosol)
   Genes: 1284223_._3_._peg_._585